Lipopolysaccharide biosynthesis in Streptococcus anginosus SK52
Subsystem of AGORA2 Streptococcus anginosus SK52, a genome-scale metabolic model of Streptococcus anginosus SK52, version 2.01. It holds 4 reactions and 6 genes.

1. glucosyltransferase III (LPS core synthesis) (GLCTR3), EC 2.4.1.-
   glucosyl-galactosyl-glucosyl-inner core oligosaccharide lipid A + UDPglucose => glucosyl-glucosyl-galactosyl-glucosyl-inner core oligosaccharide lipid A + H+ + UDP  (cytosol)
   Genes: B6C93_RS09295
   MetaNetX MNXR69159

2. Glucosyltransferase IV, reversible (GLCTR4r), EC 2.4.1.-
   phosphate + Sucrose <=> D-Fructose + D-Glucose 1-phosphate  (cytosol)
   Genes: B6C93_RS03735 or gtfA
   MetaNetX MNXR79288

3. 3-deoxy-manno-octulosonate cytidylyltransferase (KDOCT2), EC 2.7.7.38
   CTP + 3-Deoxy-D-manno-2-octulosonate => CMP-3-deoxy-D-manno-octulosonate + Diphosphate  (cytosol)
   Genes: EL079_RS08915 or B6C93_RS06305
   MetaNetX MNXR69298

4. dTDP-4-dehydrorhamnose reductase, reversible (TDPDRRr), EC 1.1.1.133
   dTDP-4-dehydro-6-deoxy-L-mannose(2-) + H+ + NADPH <=> dTDP-L-rhamnose + NADP+  (cytosol)
   Genes: B6C93_RS01850 or B6C93_RS01850
   MetaNetX MNXR69950

Genes: B6C93_RS09295, B6C93_RS03735, gtfA, EL079_RS08915, B6C93_RS06305, B6C93_RS01850